Peptidoglycan biosynthesis in an organism or community that the file does not name
Subsystem of Aliivibrio_sp_A10_bc56_testmultiplegenomes (TheMEMOLab/SalmonMicrobialGenomeAtlas_SMGA), a genome-scale metabolic model of an organism or community that the file does not name. It holds 7 reactions and 5 genes.
The model file names no subsystems; reactions are grouped by the subsystem or pathway that their identifiers have in BiGG, VMH, KEGG or MetaCyc, so a group may be only a fragment of its pathway.

1. UDP N acetylmuramoyl L alanyl D glutamyl L lysine alanyl D alanine, EC 6.3.2.10
   ATP + D-Alanyl-D-alanine + UDP-N-acetylmuramoyl-L-alanyl-gamma-D-glutamyl-L-lysine → H+ + ADP + Phosphate + UDP-N-acetylmuramoyl-L-alanyl-gamma-D-glutamyl-L-lysyl-D-alanyl-D-alanine  (cytosol)
   Genes: Aliivibrio_sp._A10_bc56__testmultiplegenomes.RAST.CDS.1445

2. UDPMurAcoyl L Ala D gamma Glu L Lys D Ala D Ala undecaprenyl phosphate phospho N acetylmuramoyl pentapeptide transferase, EC 2.7.8.13
   UDP-N-acetylmuramoyl-L-alanyl-gamma-D-glutamyl-L-lysyl-D-alanyl-D-alanine + Undecaprenyl phosphate ⇌ UMP + Undecaprenyl-diphospho-N-acetylmuramoyl-L-alanyl-gamma-D-glutamyl-L-lysyl-D-alanyl-D-alanine  (cytosol)
   Genes: Aliivibrio_sp._A10_bc56__testmultiplegenomes.RAST.CDS.1446

3. UDP N acetyl D glucosamine N acetyl alpha D muramyloyl L Ala gamma D Glu L Lys D Ala D Ala diphosphoundecaprenol 4 beta N acetylglucosaminlytransferase, EC 2.4.1.227
   UDP-N-acetyl-D-glucosamine + Undecaprenyl-diphospho-N-acetylmuramoyl-L-alanyl-gamma-D-glutamyl-L-lysyl-D-alanyl-D-alanine ⇌ UDP + Undecaprenyl-diphospho-N-acetylmuramoyl-(N-acetylglucosamine)-L-alanyl-gamma-D-glutamyl-L-lysyl-D-alanyl-D-alanine  (cytosol)
   Genes: Aliivibrio_sp._A10_bc56__testmultiplegenomes.RAST.CDS.1449

4. Undecaprenyl diphospho N acetylmuramoyl N acetylglucosamine L alanyl gamma D glutamyl L lysyl D alanyl D alanine ammonia ligase ADP forming, EC 6.3.5.-
   ATP + Ammonium + Undecaprenyl-diphospho-N-acetylmuramoyl-(N-acetylglucosamine)-L-alanyl-gamma-D-glutamyl-L-lysyl-D-alanyl-D-alanine → H+ + ADP + Phosphate + Undecaprenyl-diphospho-N-acetylmuramoyl-(N-acetylglucosamine)-L-alanyl-D-isoglutaminyl-L-lysyl-D-alanyl-D-alanine  (cytosol)
   Genes: Aliivibrio_sp._A10_bc56__testmultiplegenomes.RAST.CDS.1162

5. UDP N acetylmuramoyl L alanyl gamma D glutamyl meso 2 6 diaminopimeloyl D alanyl D alanine undecaprenyl phosphate phospho N acetylmuramoyl pentapeptide transferase, EC 2.7.8.13
   UDP-N-acetylmuramoyl-L-alanyl-D-glutamyl-meso-2,6-diaminopimeloyl-D-alanyl-D-alanine + Undecaprenyl phosphate ⇌ UMP + Undecaprenyl-diphospho-N-acetylmuramoyl-L-alanyl-D-glutamyl-meso-2,6-diaminopimeloyl-D-alanyl-D-alanine  (cytosol)
   Genes: Aliivibrio_sp._A10_bc56__testmultiplegenomes.RAST.CDS.1446

6. UDP N acetyl D glucosamine undecaprenyl diphospho N acetylmuramoyl L alanyl gamma D glutamyl meso 2 6 diaminopimeloyl D alanyl D alanine 4 beta N acetylglucosaminlytransferase, EC 2.4.1.227
   UDP-N-acetyl-D-glucosamine + Undecaprenyl-diphospho-N-acetylmuramoyl-L-alanyl-D-glutamyl-meso-2,6-diaminopimeloyl-D-alanyl-D-alanine ⇌ UDP + Undecaprenyl-diphospho-N-acetylmuramoyl-(N-acetylglucosamine)-L-ala-D-glu-meso-2,6-diaminopimeloyl-D-ala-D-ala  (cytosol)
   Genes: Aliivibrio_sp._A10_bc56__testmultiplegenomes.RAST.CDS.1449

7. undecaprenyl diphosphate phosphohydrolase, EC 3.6.1.27
   H2O + Undecaprenyl diphosphate → 2 H+ + Phosphate + Undecaprenyl phosphate  (cytosol)
   Genes: Aliivibrio_sp._A10_bc56__testmultiplegenomes.RAST.CDS.734